One subsystem of SRR9222150.asm1 (Gibbons-Lab/2021_microbiome_course_data), a genome-scale metabolic model of an organism or community that the file does not name: 27 reactions and 20 genes.
The model file names no subsystems; reactions are grouped by the subsystem or pathway that their identifiers have in BiGG, VMH, KEGG or MetaCyc, so a group may be only a fragment of its pathway.

1. Acireductone dioxygenase, EC 1.13.11.54
   1,2-Dihydroxy-5-(methylthio)pent-1-en-3-one + O2 => 4-Methylthio-2-oxobutanoate + Formate + H+  (cytosol)

2. Methionine transaminase, EC 2.6.1.5, 2.6.1.57
   4-Methylthio-2-oxobutanoate + L-Glutamate <=> 2-Oxoglutarate + H+ + L-Methionine  (cytosol)
   Genes: k141_35_61

3. Methionine adenosyltransferase, EC 2.5.1.6
   ATP + H2O + L-Methionine => S-Adenosyl-L-methionine + Phosphate + Diphosphate  (cytosol)
   Genes: k141_134_47 or (k141_109_70 and k141_134_47)

4. Cytosine 5 methyltransferase, EC 2.1.1.37
   S-Adenosyl-L-methionine + Cytosine <=> 5-Methylcytosine + S-Adenosyl-L-homocysteine + H+  (cytosol)
   Genes: k141_146_282 or k141_35_44 or k141_5_9

5. S-adenosylhomocysteine nucleosidase, EC 3.2.2.9
   S-Adenosyl-L-homocysteine + H2O => Adenine + S-Ribosyl-L-homocysteine  (cytosol)
   Genes: k141_36_46

6. Adenosylhomocysteinase, EC 3.3.1.1
   S-Adenosyl-L-homocysteine + H2O <=> Adenosine + L-Homocysteine  (cytosol)
   Genes: k141_204_80

7. Cystathionine beta synthase, EC 4.2.1.22
   L-Homocysteine + L-Serine => L-Cystathionine + H2O  (cytosol)
   Genes: k141_131_18

8. Cystathionine g lyase, EC 4.4.1.1
   L-Cystathionine + H2O => 2-Oxobutanoate + L-Cysteine + Ammonium  (cytosol)
   Genes: k141_109_98 or k141_231_80

9. Metb1 (rev), EC 2.5.1.48
   O Acetyl L homoserine + L-Cysteine <=> Acetate + L-Cystathionine + H+  (cytosol)
   Genes: k141_109_98

10. HCYSS2
   Acetate + H+ + L-Homocysteine + Sulfite + Oxidized thioredoxin => O Acetyl L homoserine + Reduced thioredoxin + Thiosulfate  (cytosol)
   Genes: k141_109_98

11. O acetylhomoserine  thiol  lyase, EC 2.5.1.49
   O Acetyl L homoserine + Methanethiol => Acetate + H+ + L-Methionine  (cytosol)
   Genes: k141_109_98 or (k141_131_18 and k141_231_80)

12. Methionine g lyase, EC 4.4.1.11
   H2O + L-Methionine => 2-Oxobutanoate + Methanethiol + Ammonium  (cytosol)
   Genes: k141_109_98 or k141_231_80

13. Methionine oxidation (spontaneous)
   Hydrogen peroxide + L-Methionine => H2O + L-Methionine Sulfoxide  (cytosol)
   Genes: none (spontaneous)

14. L-methionine-S-oxide reductase, EC 1.8.4.13, 1.8.4.14
   L-Methionine Sulfoxide + Reduced thioredoxin => H2O + L-Methionine + Oxidized thioredoxin  (cytosol)
   Genes: k141_199_147 or k141_35_69 or (k141_251_60 and k141_35_69)

15. Methionine oxidation 2 (spontaneous)
   Hydrogen peroxide + L-Methionine => H2O + L-methionine-R-sulfoxide  (cytosol)
   Genes: none (spontaneous)

16. L-methionine-R-sulfoxide reductase, EC 1.8.4.14
   L-methionine-R-sulfoxide + Reduced thioredoxin => H2O + L-Methionine + Oxidized thioredoxin  (cytosol)
   Genes: k141_199_147 or k141_35_69 or (k141_199_147 and k141_35_69) or (k141_251_60 and k141_35_69)

17. MS_1
   L-Homocysteine + 5 Methyltetrahydropteroyltri L glutamate C25H36N8O12 <=> Tetrahydropteroyltri L glutamate C24H34N8O12 + L-Methionine  (cytosol)
   Genes: k141_220_91

18. O acetylhomoserine  thiol  lyase, EC 2.5.1.49
   O Acetyl L homoserine + Hydrogen sulfide => Acetate + H+ + L-Homocysteine  (cytosol)
   Genes: k141_109_98 or k141_231_80

19. Homocysteine S-methyltransferase, EC 2.1.1.10
   S-Adenosyl-L-methionine + L-Homocysteine => S-Adenosyl-L-homocysteine + H+ + L-Methionine  (cytosol)
   Genes: k141_109_53 or k141_115_10

20. Methionine synthase, EC 2.1.1.13
   5-Methyltetrahydrofolate + L-Homocysteine => H+ + L-Methionine + 5,6,7,8-Tetrahydrofolate  (cytosol)
   Genes: k141_115_10

21. O succinylhomoserine lyase  H2S, EC 2.5.1.-, 2.5.1.48
   Hydrogen sulfide + O-Succinyl-L-homoserine <=> L-Homocysteine + Succinate + H+  (cytosol)
   Genes: k141_109_98 or k141_231_80

22. O-succinylhomoserine lyase (H2S), EC 2.5.1.-, 2.5.1.48
   Hydrogen sulfide + O-Succinyl-L-homoserine <=> H+ + L-Homocysteine + Succinate  (cytosol)
   Genes: k141_109_98 or k141_231_80

23. Cystathionine b-lyase, EC 4.4.1.8
   L-Cystathionine + H2O => L-Homocysteine + Ammonium + Pyruvate  (cytosol)
   Genes: k141_109_98 or k141_131_30 or k141_146_332

24. O-succinylhomoserine lyase (L-cysteine), EC 2.5.1.48
   L-Cysteine + O-Succinyl-L-homoserine => L-Cystathionine + H+ + Succinate  (cytosol)
   Genes: k141_109_98 or k141_231_80

25. Homoserine O trans acetylase, EC 2.3.1.31
   Acetyl-CoA + L-Homoserine => O Acetyl L homoserine + CoA  (cytosol)
   Genes: k141_109_98 or k141_246_116

26. Homoserine O-succinyltransferase, EC 2.3.1.46
   L-Homoserine + Succinyl-CoA => CoA + O-Succinyl-L-homoserine  (cytosol)
   Genes: k141_246_116

27. O succinylhomoserine lyase  elimination   reversible, EC 2.5.1.48, 4.2.99.9
   H2O + O-Succinyl-L-homoserine => 2-Oxobutanoate + H+ + Ammonium + Succinate  (cytosol)
   Genes: k141_109_98 or k141_231_80

Subsystem: Methionine Metabolism